One subsystem of Gut microbiome atlas model msp_0256, a genome-scale metabolic model of Bacteroides sp. CAG:462 & sp. Marseille-P3684 (metagenomic species pangenome msp_0256): 12 reactions.
The model file names no subsystems; reactions are grouped by the subsystem or pathway that their identifiers have in BiGG, VMH, KEGG or MetaCyc, so a group may be only a fragment of its pathway.

- 2 Pyruvate + H+ => CO2 + ALCTT in the cytosol. 2-Acetolactate pyruvate-lyase (carboxylating) (EC 2.2.1.6, 4.1.3.18), no gene assigned.
- NADPH + H+ + ALCTT => NADP + 2,3-Dihydroxy-isovalerate in the cytosol. 2,3-Dihydroxy-3-methylbutanoate:NADP+ oxidoreductase (isomerizing) (EC 1.1.1.86), no gene assigned.
- 2,3-Dihydroxy-isovalerate => H2O + 3-Methyl-2-oxobutanoate in the cytosol. 2,3-Dihydroxy-3-methylbutanoate hydro-lyase (EC 4.2.1.9), no gene assigned.
- H2O + 3-Methyl-2-oxobutanoate + 5-10-Methylenetetrahydrofolate <=> Tetrahydrofolate + 2-Dehydropantoate in the cytosol. 5,10-Methylenetetrahydrofolate:3-methyl-2-oxobutanoate (EC 2.1.2.11), no gene assigned.
- NADPH + H+ + 2-Dehydropantoate => NADP + Pantoate in the cytosol. (R)-Pantoate:NADP+ 2-oxidoreductase (EC 1.1.1.169), no gene assigned.
- ATP + Pantetheine => ADP + Phosphopantetheine in the cytosol. ATP:pantothenate 4'-phosphotransferase (EC 2.7.1.33, 2.7.1.34), no gene assigned.
- ATP + Phosphopantetheine <=> PPi + Dephospho-CoA in the cytosol. ATP:pantetheine-4'-phosphate adenylyltransferase (EC 2.7.7.3), no gene assigned.
- ATP + Dephospho-CoA => ADP + CoA in the cytosol. ATP:dephospho-CoA 3'-phosphotransferase (EC 2.7.1.24), no gene assigned.
- ATP + N-Pantothenoylcysteine <=> ADP + (R)-4'-Phosphopantothenoyl-L-cysteine in the cytosol. ATP:pantothenate 4'-phosphotransferase (EC 2.7.1.33), no gene assigned.
- H+ + (R)-4'-Phosphopantothenoyl-L-cysteine => CO2 + Phosphopantetheine in the cytosol. N-[(R)-4'-Phosphopantothenoyl]-L-cysteine carboxy-lyase (EC 4.1.1.36), no gene assigned.
- ATP + PAN => ADP + 4-phosphopantothenate in the cytosol. ATP:pantothenate 4'-phosphotransferase (EC 2.7.1.33), no gene assigned.
- CTP + L-Cysteine + 4-phosphopantothenate => PPi + CMP + (R)-4'-Phosphopantothenoyl-L-cysteine in the cytosol. phosphopantothenate-cysteine ligase (EC 6.3.2.5), no gene assigned.

Subsystem: Pantothenate and CoA biosynthesis